# Polyketide sugar unit biosynthesis - Listeria monocytogenes J0161
KEGG pathway lmj00523
Organism: Listeria monocytogenes J0161 (Prokaryotes > Bacteria > Bacilli > Listeria)
Projected from a reference pathway through KEGG orthologs, so not all of it need apply to this organism.
Class: Metabolism > Metabolism of terpenoids and polyketides

dTDP-L-Rha biosynthesis, Glc-1P => dTDP-L-Rha (module M00793, complete in this genome):
1. D-Glucose 1-phosphate => dTDP-glucose. dTTP + D-Glucose 1-phosphate <=> Diphosphate + dTDP-glucose (R02328, EC 2.7.7.24). Catalysed by glucose-1-phosphate thymidylyltransferase: LMOG_03306.
2. dTDP-glucose => dTDP-4-oxo-6-deoxy-D-glucose. dTDP-glucose <=> dTDP-4-oxo-6-deoxy-D-glucose + H2O (R06513, EC 4.2.1.46). Catalysed by dTDP-glucose 4,6-dehydratase: LMOG_00635.
3. dTDP-4-oxo-6-deoxy-D-glucose <=> dTDP-4-dehydro-beta-L-rhamnose (R06514, EC 5.1.3.13). Catalysed by dTDP-4-dehydrorhamnose 3,5-epimerase: LMOG_03307.
4. dTDP-4-dehydro-beta-L-rhamnose => dTDP-L-rhamnose. dTDP-L-rhamnose + NADP+ <=> dTDP-4-dehydro-beta-L-rhamnose + NADPH + H+ (R02777, EC 1.1.1.133). Catalysed by dTDP-4-dehydrorhamnose reductase: LMOG_00634.

Compounds on the reference map, across all species:
D-Glucose 1-phosphate; dTDP-4-dehydro-beta-L-rhamnose; dTDP-glucose; dTDP-6-deoxy-beta-L-talose; dTDP-L-rhamnose; dTDP-4-amino-4,6-dideoxy-D-glucose; dTDP-D-glucuronate; dTDP-3,4-dioxo-2,6-dideoxy-D-glucose; dTDP-D-fucose; dTDP-4-dimethylamino-4,6-dideoxy-5-C-methyl-D-allose; dTDP-4-oxo-5-C-methyl-L-rhamnose; dTDP-4-amino-4,6-dideoxy-5-C-methyl-D-allose; dTDP-4-oxo-6-deoxy-D-glucose; dTDP-3-oxo-6-deoxy-D-glucose; dTDP-3-oxo-4,6-dideoxy-D-glucose; dTDP-3-amino-3,4,6-trideoxy-D-glucose; dTDP-D-desosamine; dTDP-6-deoxy-D-allose; dTDP-3-methyl-4-oxo-2,6-dideoxy-L-allose; dTDP-L-mycarose; Maltol; dTDP-L-megosamine; dTDP-L-olivose; dTDP-L-oleandrose; dTDP-4-oxo-2,6-dideoxy-D-glucose; dTDP-3-amino-3,6-dideoxy-D-glucose; dTDP-4-oxo-6-deoxy-D-allose; dTDP-4-oxo-2,6-dideoxy-L-mannose; dTDP-4-oxo-2,6-dideoxy-D-allose; dTDP-D-mycaminose; dTDP-3-amino-2,3,6-trideoxy-4-keto-D-glucose; dTDP-5-dimethyl-L-lyxose; dTDP-3-oxo-2,6-dideoxy-D-glucose; dTDP-2,6-dideoxy-D-kanosamine; dTDP-D-angolosamine; dTDP-4-oxo-2,3,6-trideoxy-D-glucose; dTDP-4-amino-2,3,4,6-tetradeoxy-D-glucose; dTDP-D-forosamine; dTDP-3-methyl-4-oxo-2,6-dideoxy-D-glucose; dTDP-3-amino-3,6-dideoxy-alpha-D-galactopyranose; dTDP-3-dimethylamino-3,6-dideoxy-alpha-D-galactopyranose; dTDP-3-dehydro-6-deoxy-alpha-D-galactopyranose; dTDP-3-acetamido-3,6-dideoxy-alpha-D-galactopyranose; dTDP-alpha-D-fucofuranose; dTDP-3-O-methyl-4-oxo-2,6-dideoxy-L-mannose; dTDP-3-N,N-dimethylamino-2,3,6-trideoxy-4-keto-D-glucose; dTDP-3-N,N-dimethylamino-4-oxo-2,3,6-trideoxy-L-allose; dTDP-4-hydroxyamino-4,6-dideoxy-alpha-D-glucose; dTDP-4-deoxy-4-thio-alpha-D-digitoxose; dTDP-3-O-methyl-beta-L-rhamnose; dTDP-4-oxo-alpha-D-xylose; dTDP-4-oxo-2-deoxy-alpha-D-pentos-2-ene; dTDP-4-oxo-2-deoxy-beta-L-xylose; dTDP-4-amino-2,4-dideoxy-beta-L-xylose; dTDP-4-methylamino-2,4-dideoxy-beta-L-xylose; dTDP-4-ethylamino-3-O-methyl-2,4-dideoxy-L-threo-pentopyranose; dTDP-3-methyl-4-oxo-alpha-D-ribopyranose; dTDP-madurosamine

Modules complete in this genome:
- dTDP-L-Rha biosynthesis, Glc-1P => dTDP-L-Rha (M00793)

Related pathways:
- Novobiocin biosynthesis; Amino sugar and nucleotide sugar metabolism; Streptomycin biosynthesis
